Cyanoamino acid metabolism in Lactobacillus casei (strain ATCC 334)
Subsystem of Path2Models BMID000000141645, a genome-scale metabolic model of Lactobacillus casei (strain ATCC 334). It holds 8 reactions and 12 genes.
The model assigns no subsystems; reactions are grouped by the KEGG pathway of their KEGG reaction, so a group may be only a fragment of its pathway. Arrows are two-way because the pipeline did not curate directions.

1. 5,10-Methylenetetrahydrofolate:glycine hydroxymethyltransferase (MNXR2619_i), EC 2.1.2.1
   (6R)-5,10-methylenetetrahydrofolate + H2O + glycine <=> L-serine + (6S)-5,6,7,8-tetrahydrofolate  (intracellular)
   Genes: LSEI_1158 or MetaCyc_GH4S_1157_MONOMER

2. RXN-5341.c (MNXR22682_i), EC 3.2.1.21
   H2O + linamarin <=> beta-D-glucose + 2-hydroxy-2-methylpropanenitrile  (intracellular)
   Genes: LSEI_0700 or MetaCyc_GH4S_447_MONOMER or MetaCyc_GH4S_1103_MONOMER or MetaCyc_GH4S_1777_MONOMER or MetaCyc_GH4S_2189_MONOMER

3. RXN-9674.c (MNXR23958_i), EC 3.2.1.21
   beta-D-glucose + (2R)-2-hydroxy-2-methylbutanenitrile <=> lotaustralin + H2O  (intracellular)
   Genes: LSEI_0700 or MetaCyc_GH4S_447_MONOMER or MetaCyc_GH4S_1103_MONOMER or MetaCyc_GH4S_1777_MONOMER or MetaCyc_GH4S_2189_MONOMER

4. RXN-9588.c (MNXR12066_i), EC 3.2.1.-, 3.2.1.21
   H2O + dhurrin <=> beta-D-glucose + (S)-4-hydroxymandelonitrile  (intracellular)
   Genes: LSEI_0700

5. amygdalin beta-glucosidase (MNXR8496_i), EC 3.2.1.117, 3.2.1.21
   H2O + (R)-amygdalin <=> (R)-prunasin + D-glucopyranose  (intracellular)
   Genes: LSEI_0700

6. (R)-Prunasin beta-D-glucohydrolase (MNXR8497_i), EC 3.2.1.118, 3.2.1.21
   H2O + (R)-prunasin <=> mandelonitrile + D-glucopyranose  (intracellular)
   Genes: LSEI_0700

7. L-Asparagine amidohydrolase (MNXR842_i), EC 3.5.1.1, 3.5.1.38, 3.5.5.4
   NH4(+) + L-aspartate(1-) <=> L-asparagine zwitterion + H2O  (intracellular)
   Genes: LSEI_2253 or LSEI_2162 or MetaCyc_GH4S_2251_MONOMER or MetaCyc_GH4S_2741_MONOMER

8. L-aspartate:ammonia ligase (AMP-forming) (MNXR844_i), EC 6.3.1.1, 6.3.5.4
   H(+) + diphosphate(3-) + AMP + L-asparagine zwitterion <=> NH4(+) + ATP + L-aspartate(1-)  (intracellular)
   Genes: LSEI_2162 or LSEI_2253 or MetaCyc_GH4S_2160_MONOMER